A KEGG organism pathway
Organism: Streptomyces sp. HU2014 (Prokaryotes > Bacteria > Actinomycetota > Streptomyces)
Projected from a reference pathway through KEGG orthologs, so not all of it need apply to this organism.
Only part of this genome's gene assignments is listed here.

Genes
- dnaK (M1P56_34680): molecular chaperone DnaK [K04043]
- groL (M1P56_01435): chaperonin GroEL [K04077; EC 5.6.1.7]
- groL (M1P56_30940): chaperonin GroEL [K04077; EC 5.6.1.7]

Name of this pathway: Integrated stress response (ISR) signaling pathway - Streptomyces sp. HU2014
KEGG pathway sthu04156
Class: Cellular Processes > Cell growth and death
